Pathway: Purine metabolism - Dehalococcoides mccartyi DCMB5
KEGG pathway dmd00230
Organism: Dehalococcoides mccartyi DCMB5 (Prokaryotes > Bacteria > Chloroflexota > Dehalococcoides)
The steps and any description are KEGG's general ones. This genome's genes are matched to them by orthology.
Class: Metabolism > Nucleotide metabolism

## Guanine ribonucleotide biosynthesis, IMP => GDP,GTP (module M00050, complete in this genome)
(1) IMP => Xanthosine 5'-phosphate. IMP + NAD+ + H2O <=> Xanthosine 5'-phosphate + NADH + H+ (R01130, EC 1.1.1.205). Catalysed by IMP dehydrogenase: dcmb_398.
(2) Xanthosine 5'-phosphate => GMP. ATP + Xanthosine 5'-phosphate + Ammonia <=> AMP + Diphosphate + GMP (R01230, EC 6.3.5.2). Catalysed by GMP synthase (glutamine-hydrolysing): guaA (dcmb_803). Alternatively: ATP + Xanthosine 5'-phosphate + L-Glutamine + H2O <=> AMP + Diphosphate + GMP + L-Glutamate (R01231, EC 6.3.5.2). Catalysed by GMP synthase (glutamine-hydrolysing): guaA.
(3) GMP <=> GDP. ATP + GMP <=> ADP + GDP (R00332, EC 2.7.4.8). Catalysed by guanylate kinase: gmk (dcmb_34).
(4) GDP <=> GTP. ATP + GDP <=> ADP + GTP (R00330, EC 2.7.4.6). Catalysed by nucleoside-diphosphate kinase: ndk (dcmb_406).

## Adenine ribonucleotide biosynthesis, IMP => ADP,ATP (module M00049, complete in this genome)
(1) IMP => N6-(1,2-Dicarboxyethyl)-AMP. GTP + IMP + L-Aspartate <=> GDP + Orthophosphate + N6-(1,2-Dicarboxyethyl)-AMP (R01135, EC 6.3.4.4). Catalysed by adenylosuccinate synthase: purA (dcmb_911).
(2) N6-(1,2-Dicarboxyethyl)-AMP => AMP. N6-(1,2-Dicarboxyethyl)-AMP <=> Fumarate + AMP (R01083, EC 4.3.2.2). Catalysed by adenylosuccinate lyase: purB (dcmb_807).
(3) AMP <=> ADP. ATP + AMP <=> 2 ADP (R00127, EC 2.7.4.3). Catalysed by adenylate kinase: adk (dcmb_505).
(4) ADP <=> ATP. ATP + NDP <=> ADP + Nucleoside triphosphate (R00331, EC 2.7.4.6). Catalysed by nucleoside-diphosphate kinase: ndk.

## De novo purine biosynthesis, PRPP + glutamine => IMP (module M00048, partly present)
(1) 5-Phospho-alpha-D-ribose 1-diphosphate + L-Glutamine => 5-Phosphoribosylamine. 5-Phosphoribosylamine + Diphosphate + L-Glutamate <=> L-Glutamine + 5-Phospho-alpha-D-ribose 1-diphosphate + H2O (R01072, EC 2.4.2.14). Catalysed by amidophosphoribosyltransferase: purF (dcmb_1273).
(2) 5-Phosphoribosylamine => 5'-Phosphoribosylglycinamide. ATP + 5-Phosphoribosylamine + Glycine <=> ADP + Orthophosphate + 5'-Phosphoribosylglycinamide (R04144, EC 6.3.4.13). Catalysed by phosphoribosylamine---glycine ligase: purD (dcmb_805).
(3) 5'-Phosphoribosylglycinamide => 5'-Phosphoribosyl-N-formylglycinamide. 10-Formyltetrahydrofolate + 5'-Phosphoribosylglycinamide <=> Tetrahydrofolate + 5'-Phosphoribosyl-N-formylglycinamide (R04325, EC 2.1.2.2). Catalysed by phosphoribosylglycinamide formyltransferase 1: dcmb_680.
(4) 5'-Phosphoribosyl-N-formylglycinamide => 2-(Formamido)-N1-(5'-phosphoribosyl)acetamidine. ATP + 5'-Phosphoribosyl-N-formylglycinamide + L-Glutamine + H2O <=> ADP + Orthophosphate + 2-(Formamido)-N1-(5'-phosphoribosyl)acetamidine + L-Glutamate (R04463, EC 6.3.5.3). Catalysed by phosphoribosylformylglycinamidine synthase subunit PurQ / glutaminase: purQ (dcmb_392); phosphoribosylformylglycinamidine synthase subunit PurSL: purS (dcmb_393).
(5) 2-(Formamido)-N1-(5'-phosphoribosyl)acetamidine => Aminoimidazole ribotide. ATP + 2-(Formamido)-N1-(5'-phosphoribosyl)acetamidine <=> ADP + Orthophosphate + Aminoimidazole ribotide (R04208, EC 6.3.3.1). Catalysed by phosphoribosylformylglycinamidine cyclo-ligase: purM (dcmb_1274).
(6) Aminoimidazole ribotide => 5-Carboxyamino-1-(5-phospho-D-ribosyl)imidazole. Reaction R07404. No gene is listed for this step.
(7) 5-Carboxyamino-1-(5-phospho-D-ribosyl)imidazole <=> 1-(5-Phospho-D-ribosyl)-5-amino-4-imidazolecarboxylate (R07405, EC 5.4.99.18). Catalysed by 5-(carboxyamino)imidazole ribonucleotide mutase: purE (dcmb_806).
(8) 1-(5-Phospho-D-ribosyl)-5-amino-4-imidazolecarboxylate <=> 1-(5'-Phosphoribosyl)-5-amino-4-(N-succinocarboxamide)-imidazole. ATP + 1-(5-Phospho-D-ribosyl)-5-amino-4-imidazolecarboxylate + L-Aspartate <=> ADP + Orthophosphate + 1-(5'-Phosphoribosyl)-5-amino-4-(N-succinocarboxamide)-imidazole (R04591, EC 6.3.2.6). Catalysed by phosphoribosylaminoimidazole-succinocarboxamide synthase: purC (dcmb_808).
(9) 1-(5'-Phosphoribosyl)-5-amino-4-(N-succinocarboxamide)-imidazole <=> 1-(5'-Phosphoribosyl)-5-amino-4-imidazolecarboxamide. 1-(5'-Phosphoribosyl)-5-amino-4-(N-succinocarboxamide)-imidazole <=> Fumarate + 1-(5'-Phosphoribosyl)-5-amino-4-imidazolecarboxamide (R04559, EC 4.3.2.2). Catalysed by adenylosuccinate lyase: purB.
(10) 1-(5'-Phosphoribosyl)-5-amino-4-imidazolecarboxamide => 1-(5'-Phosphoribosyl)-5-formamido-4-imidazolecarboxamide. 10-Formyltetrahydrofolate + 1-(5'-Phosphoribosyl)-5-amino-4-imidazolecarboxamide <=> Tetrahydrofolate + 1-(5'-Phosphoribosyl)-5-formamido-4-imidazolecarboxamide (R04560, EC 2.1.2.3). Catalysed by phosphoribosylaminoimidazolecarboxamide formyltransferase / IMP cyclohydrolase: purH (dcmb_1276).
(11) 1-(5'-Phosphoribosyl)-5-formamido-4-imidazolecarboxamide <=> IMP. IMP + H2O <=> 1-(5'-Phosphoribosyl)-5-formamido-4-imidazolecarboxamide (R01127, EC 3.5.4.10). Catalysed by phosphoribosylaminoimidazolecarboxamide formyltransferase / IMP cyclohydrolase: purH.

## Deoxyribonucleotide biosynthesis, ADP/GDP/CDP/UDP => dATP/dGTP/dCTP/dUTP (module M00053, partly present)
(1) ADP => dADP. dADP + Thioredoxin disulfide + H2O <=> Thioredoxin + ADP (R02017, EC 1.17.4.1). Catalysed by ribonucleoside-diphosphate reductase alpha chain: nrd1 (dcmb_249), nrd2 (dcmb_358), nrd3 (dcmb_629).
(2) dADP <=> dATP. ATP + dADP <=> ADP + dATP (R01137, EC 2.7.4.6). Catalysed by nucleoside-diphosphate kinase: ndk.
(3) New starting compound: GDP => dGDP. dGDP + Thioredoxin disulfide + H2O <=> GDP + Thioredoxin (R02019, EC 1.17.4.1). Catalysed by ribonucleoside-diphosphate reductase alpha chain: nrd1, nrd2, nrd3.
(4) dGDP <=> dGTP. ATP + dGDP <=> ADP + dGTP (R01857, EC 2.7.4.6). Catalysed by nucleoside-diphosphate kinase: ndk.
(5) New starting compound: CDP => dCDP. dCDP + Thioredoxin disulfide + H2O <=> Thioredoxin + CDP (R02024, EC 1.17.4.1). Catalysed by ribonucleoside-diphosphate reductase alpha chain: nrd1, nrd2, nrd3.
(6) dCDP => dCTP. ATP + dCDP <=> ADP + dCTP (R02326, EC 2.7.4.6). Catalysed by nucleoside-diphosphate kinase: ndk.
(7) New starting compound: UDP => dUDP. dUDP + Thioredoxin disulfide + H2O <=> Thioredoxin + UDP (R02018, EC 1.17.4.1). Catalysed by ribonucleoside-diphosphate reductase alpha chain: nrd1, nrd2, nrd3.
(8) dUDP => dUTP. ATP + dUDP <=> ADP + dUTP (R02331, EC 2.7.4.6). Catalysed by nucleoside-diphosphate kinase: ndk.

## Further reactions
  IMP => Inosine. IMP + H2O <=> Inosine + Orthophosphate (R01126, EC 3.1.3.5). Catalysed by 5'/3'-nucleotidase: surE (dcmb_766).
  AMP => Adenosine. AMP + H2O <=> Adenosine + Orthophosphate (R00183, EC 3.1.3.5). Catalysed by 5'/3'-nucleotidase: surE.
  GMP => Guanosine. GMP + H2O <=> Guanosine + Orthophosphate (R01227, EC 3.1.3.5). Catalysed by 5'/3'-nucleotidase: surE.
  D-Ribose 5-phosphate => 5-Phospho-alpha-D-ribose 1-diphosphate. ATP + D-Ribose 5-phosphate <=> AMP + 5-Phospho-alpha-D-ribose 1-diphosphate (R01049, EC 2.7.6.1). Catalysed by ribose-phosphate pyrophosphokinase: prs (dcmb_447).
  Adenine => Hypoxanthine. Adenine + H2O <=> Hypoxanthine + Ammonia (R01244, EC 3.5.4.2). Catalysed by adenine deaminase: adeC (dcmb_760).
  Hypoxanthine => IMP. IMP + Diphosphate <=> Hypoxanthine + 5-Phospho-alpha-D-ribose 1-diphosphate (R01132, EC 2.4.2.8). Catalysed by hypoxanthine phosphoribosyltransferase: dcmb_717, hpt (dcmb_761).
  dAMP <=> dADP. ATP + dAMP <=> ADP + dADP (R01547, EC 2.7.4.3). Catalysed by adenylate kinase: adk.
  dAMP <=> Deoxyadenosine. dAMP + H2O <=> Deoxyadenosine + Orthophosphate (R02088, EC 3.1.3.5). Catalysed by 5'/3'-nucleotidase: surE.
  Xanthine => Xanthosine 5'-phosphate. Xanthosine 5'-phosphate + Diphosphate <=> Xanthine + 5-Phospho-alpha-D-ribose 1-diphosphate (R02142, EC 2.4.2.8). Catalysed by hypoxanthine phosphoribosyltransferase: dcmb_717, hpt.
  Xanthosine 5'-phosphate => Xanthosine. Xanthosine 5'-phosphate + H2O <=> Xanthosine + Orthophosphate (R02719, EC 3.1.3.5). Catalysed by 5'/3'-nucleotidase: surE.
  ADP => P1,P4-Bis(5'-adenosyl)tetraphosphate. ADP + ATP <=> Orthophosphate + P1,P4-Bis(5'-adenosyl)tetraphosphate (R00126, EC 2.7.7.53). Catalysed by ATP adenylyltransferase: dcmb_1501.
  ATP => AMP. ATP + H2O <=> AMP + Diphosphate (R00087, EC 3.6.1.9). Catalysed by nucleoside triphosphate diphosphatase: dcmb_1523.
  Guanine => GMP. GMP + Diphosphate <=> Guanine + 5-Phospho-alpha-D-ribose 1-diphosphate (R01229, EC 2.4.2.8). Catalysed by hypoxanthine phosphoribosyltransferase: dcmb_717, hpt.
  dGTP => dGMP. dGTP + H2O <=> dGMP + Diphosphate (R01855, EC 3.6.1.-). Catalysed by XTP/dITP diphosphohydrolase: dcmb_1088.
  dGMP <=> Deoxyguanosine. dGMP + H2O <=> Deoxyguanosine + Orthophosphate (R01968, EC 3.1.3.5). Catalysed by 5'/3'-nucleotidase: surE.
  dGMP <=> dGDP. ATP + dGMP <=> ADP + dGDP (R02090, EC 2.7.4.8). Catalysed by guanylate kinase: gmk.
  N6-Succino-2-amino-2'-deoxyadenylate => dZMP. N6-Succino-2-amino-2'-deoxyadenylate <=> dZMP + Fumarate (R12851, EC 4.3.2.2). Catalysed by adenylosuccinate lyase: purB.
  dZMP => dZDP. dZMP + ATP <=> dZDP + ADP (R12852, EC 2.7.4.8). Catalysed by guanylate kinase: gmk.
  dZDP => dZTP. dZDP + ATP <=> dZTP + ADP (R12853, EC 2.7.4.6). Catalysed by nucleoside-diphosphate kinase: ndk.
  dGTP => Deoxyguanosine. dGTP + H2O <=> Deoxyguanosine + Triphosphate (R01856, EC 3.1.5.1). Catalysed by dGTPase: dcmb_1128, dcmb_561.
  GTP => GMP. GTP + H2O <=> GMP + Diphosphate (R00426, EC 3.6.1.9). Catalysed by nucleoside triphosphate diphosphatase: dcmb_1523.
  GTP => Guanosine 3'-diphosphate 5'-triphosphate. ATP + GTP <=> AMP + Guanosine 3'-diphosphate 5'-triphosphate (R00429, EC 2.7.6.5). Catalysed by GTP diphosphokinase / guanosine-3',5'-bis(diphosphate) 3'-diphosphatase: relA (dcmb_5).
  Guanosine 3',5'-bis(diphosphate) <=> GDP. Guanosine 3',5'-bis(diphosphate) + H2O <=> GDP + Diphosphate (R00336, EC 3.1.7.2). Catalysed by GTP diphosphokinase / guanosine-3',5'-bis(diphosphate) 3'-diphosphatase: relA.
  IDP <=> ITP. ATP + IDP <=> ADP + ITP (R00722, EC 2.7.4.6). Catalysed by nucleoside-diphosphate kinase: ndk.
  ITP => IMP. ITP + H2O <=> IMP + Diphosphate (R00720, EC 3.6.1.66). Catalysed by XTP/dITP diphosphohydrolase: dcmb_1088; nucleoside triphosphate diphosphatase: dcmb_1523.
  ADP-ribose => D-Ribose 5-phosphate. ADP-ribose + H2O <=> AMP + D-Ribose 5-phosphate (R01054, EC 3.6.1.13, 3.6.1.-). Catalysed by ADP-ribose diphosphatase: dcmb_467.
  XTP => Xanthosine 5'-phosphate. XTP + H2O <=> Xanthosine 5'-phosphate + Diphosphate (R02720, EC 3.6.1.66). Catalysed by XTP/dITP diphosphohydrolase: dcmb_1088.
  dIDP <=> dITP. ATP + dIDP <=> ADP + dITP (R03530, EC 2.7.4.6). Catalysed by nucleoside-diphosphate kinase: ndk.
  dITP => 2'-Deoxyinosine 5'-phosphate. dITP + H2O <=> 2'-Deoxyinosine 5'-phosphate + Diphosphate (R03531, EC 3.6.1.66). Catalysed by XTP/dITP diphosphohydrolase: dcmb_1088.
  2',3'-Cyclic AMP => 3'-AMP. 2',3'-Cyclic AMP + H2O <=> 3'-AMP (R03537, EC 3.1.4.16). Catalysed by 2',3'-cyclic-nucleotide 2'-phosphodiesterase: dcmb_1495.
  3'-AMP => Adenosine. 3'-AMP + H2O <=> Adenosine + Orthophosphate (R01562, EC 3.1.3.6). Catalysed by 5'/3'-nucleotidase: surE.
  2',3'-Cyclic GMP => Guanosine 3'-phosphate. 2',3'-Cyclic GMP + H2O <=> Guanosine 3'-phosphate (R05135, EC 3.1.4.16). Catalysed by 2',3'-cyclic-nucleotide 2'-phosphodiesterase: dcmb_1495.
  Guanosine 3'-phosphate => Guanosine. Guanosine 3'-phosphate + H2O <=> Guanosine + Orthophosphate (R02148, EC 3.1.3.6). Catalysed by 5'/3'-nucleotidase: surE.
  Adenylyl sulfate => P1,P4-Bis(5'-adenosyl)tetraphosphate. Adenylyl sulfate + ATP <=> Sulfate + P1,P4-Bis(5'-adenosyl)tetraphosphate (R01618, EC 2.7.7.53). Catalysed by ATP adenylyltransferase: dcmb_1501.

## Modules complete in this genome
  Adenine ribonucleotide biosynthesis, IMP => ADP,ATP (M00049)
  Guanine ribonucleotide biosynthesis, IMP => GDP,GTP (M00050)
  PRPP biosynthesis, ribose-5P => PRPP (M00005)
